AGORA2 Pseudomonas fluorescens PfO 1: Biotin metabolism
Organism: Pseudomonas fluorescens PfO 1
17 reactions and 10 genes.
Reactions are grouped by the subsystem they have in other AGORA2 strains.

reaction | equation | compartment | EC | gene rule | PMID
AOXSr: 8-amino-7-oxononanoate synthase | L-alanine + H+ + Pimeloyl-CoA ⇌ 8-Amino-7-oxononanoate + CO2 + CoA | cytoplasm | 2.3.1.47 | - | -
AMAOTr: adenosylmethionine-8-amino-7-oxononanoate transaminase | 8-Amino-7-oxononanoate + S-Adenosyl-L-methionine ⇌ S-Adenosyl-4-methylthio-2-oxobutanoate + 7,8-Diaminononanoate | cytoplasm | 2.6.1.62 | 205922.5.4945.peg or 205922.5.5302.peg | -
AOXSr2: 8-amino-7-oxononanoate synthase (pimeloyl-ACP) | L-alanine + H+ + Pimeloyl-ACP ⇌ 8-Amino-7-oxononanoate + acyl carrier protein + CO2 | cytoplasm | 2.3.1.47 | 205922.3.peg.4359 | -
BACCLi: biotin-[acetyl-CoA-carboxylase] ligase, irreversible | Biotinyl-5-AMP + Diphosphate → ATP + Biotin + H+ | cytoplasm | 6.2.1.11, 6.3.4.9, 6.3.4.10, 6.3.4.11, 6.3.4.15 | g.353.peg.5476 | -
BTNCLi: biotin-carboxyl-carrier-protein:carbon-dioxide ligase (ADP-forming) | Holocarboxylase (biotin covalent bound to Lys residue of apoC) + ATP + Bicarbonate → ADP + Carboxybiotin-carboxyl-carrier protein + H+ + phosphate | cytoplasm | - | g.353.peg.2220 and g.353.peg.5579 and g.353.peg.2873 and unknown gene | -
BTND1: Biotinidase (Biotin) | Biocytin + H2O → Biotin + L-lysine | cytoplasm | 3.5.1.12 | g.353.peg.4286 | -
BTS4: Biotin synthase | S-Adenosyl-L-methionine + Dethiobiotin + Sulfur → Biotin + 5-Deoxyadenosine + H+ + L-methionine | cytoplasm | 2.8.1.6 | 205922.5.5191.peg | -
MALCOAMT: Malonyl-CoA methyltransferase BioC | S-Adenosyl-L-methionine + Malonyl-CoA → S-Adenosyl-L-homocysteine + Malonyl-CoA methyl ester | cytoplasm | 2.1.1.197 | - | -
MALCOACD: Malonyl-CoA condensation catalyzed by FabH | H+ + Malonyl-[acyl-carrier protein] + Malonyl-CoA methyl ester → 3-ketoglutaryl-ACP methyl ester + CO2 + CoA | cytoplasm | - | - | -
3OAACPR1: 3-ketoacyl-ACP-reductase (FabG) | 3-ketoglutaryl-ACP methyl ester + H+ + NADPH → 3-hydroxyglutaryl-ACP methyl ester + NADP+ | cytoplasm | - | - | -
3HACPR1: 3-hydroxyacyl-ACP-dehydratase (FabZ) | 3-hydroxyglutaryl-ACP methyl ester → Enoylglutaryl-ACP methyl ester + H2O | cytoplasm | - | - | -
EACPR1: Enoyl-ACP-reductase (FabI) | Enoylglutaryl-ACP methyl ester + H+ + NADPH → Glutaryl-ACP methyl ester + NADP+ | cytoplasm | - | - | -
GACPCD: Glutaryl-ACP condensation catalyzed by FabB or FabF | Glutaryl-ACP methyl ester + H+ + Malonyl-[acyl-carrier protein] → 3-ketopimeloyl-ACP methyl ester + acyl carrier protein + CO2 | cytoplasm | - | - | -
3OAACPR2: 3-ketoacyl-ACP-reductase (FabG) | 3-ketopimeloyl-ACP methyl ester + H+ + NADPH → 3-hydroxypimeloyl-ACP methyl ester + NADP+ | cytoplasm | - | - | -
3HACPR2: 3-hydroxyacyl-ACP-dehydratase (FabZ) | 3-hydroxypimeloyl-ACP methyl ester → Enoylpimeloyl-ACP methyl ester + H2O | cytoplasm | - | - | -
EACPR2: Enoyl-ACP-reductase (FabI) | Enoylpimeloyl-ACP methyl ester + H+ + NADPH → NADP+ + Pimeloyl-ACP methyl ester | cytoplasm | - | - | -
PMACPME: Cleavage of ester from pimeloyl-ACP methyl ester (BioH) | H2O + Pimeloyl-ACP methyl ester → H+ + methanol + Pimeloyl-ACP | cytoplasm | 3.1.1.85 | 205922.5.5189_4.peg | -

Genes: 205922.5.4945.peg, 205922.5.5302.peg, 205922.3.peg.4359, g.353.peg.5476, g.353.peg.2220, g.353.peg.5579, g.353.peg.2873, g.353.peg.4286, 205922.5.5191.peg, 205922.5.5189_4.peg